One subsystem of Path2Models BMID000000142514, a genome-scale metabolic model of Corynebacterium pseudotuberculosis 267: 1 reaction and 2 genes.
The model assigns no subsystems; reactions are grouped by the KEGG pathway of their KEGG reaction, so a group may be only a fragment of its pathway. Arrows are two-way because the pipeline did not curate directions.

reaction | equation | compartment | EC | gene rule | PMID
Acetyl-CoA:carbon-dioxide ligase (ADP-forming) | H(+) + malonyl-CoA(5-) + ADP + phosphate ⇌ acetyl-CoA(4-) + ATP + bicarbonate | intracellular | 6.4.1.2 | Cp267_0634 or Cp267_0497 | -

Subsystem: Aflatoxin biosynthesis